One subsystem of AGORA 1.03 Streptococcus sp. I-P16, a genome-scale metabolic model of Streptococcus sp. I-P16: 15 reactions and 6 genes.

1. Amylomaltase (maltotriose), EC 2.4.1.25
   Maltose + maltotriose → D-glucose + Maltotetraose  (cytosol)
   Genes: 1156433.4.peg.1766

2. beta-glucosidase (methyl-alpha-D-glucoside)
   Water + alpha-Methyl-D-glucoside ⇌ D-glucose + methanol  (cytosol)
   Genes: 1156433.4.peg.119

3. beta-glucosidase
   Water + beta-Methylglucoside ⇌ D-glucose + methanol  (cytosol)
   Genes: 1156433.4.peg.119

4. Amylomaltase (maltotetraose), EC 2.4.1.25
   Maltose + Maltotetraose → D-glucose + maltopentaose  (cytosol)
   Genes: 1156433.4.peg.1766

5. Amylomaltase (maltopentaose), EC 2.4.1.25
   Maltose + maltopentaose → D-glucose + Maltohexaose  (cytosol)
   Genes: 1156433.4.peg.1766

6. Amylomaltase (maltohexaose), EC 2.4.1.25
   Maltose + Maltohexaose → D-glucose + maltoheptaose  (cytosol)
   Genes: 1156433.4.peg.1766

7. Maltodextrin phosphorylase (maltoheptaose), EC 2.4.1.1
   maltoheptaose + hydrogenphosphate ⇌ D-Glucose 1-phosphate + Maltohexaose  (cytosol)
   Genes: 1156433.4.peg.1765

8. Glycogen phosphorylase
   Glycogen + proton + hydrogenphosphate ⇌ D-Glucose 1-phosphate + glycogen(n-1)  (cytosol)
   Genes: 1156433.4.peg.1765

9. Maltodextrin phosphorylase (maltopentaose), EC 2.4.1.1
   maltopentaose + hydrogenphosphate ⇌ D-Glucose 1-phosphate + Maltotetraose  (cytosol)
   Genes: 1156433.4.peg.1765

10. Maltodextrin phosphorylase (maltohexaose), EC 2.4.1.1
   Maltohexaose + hydrogenphosphate ⇌ D-Glucose 1-phosphate + maltopentaose  (cytosol)
   Genes: 1156433.4.peg.1765

11. Glycogen synthase ADPGlc
   ADP alpha-D-glucoside(2-) + glycogen(n-1) ⇌ ADP + Glycogen  (cytosol)
   Genes: 1156433.4.peg.509

12. 1,4-beta-D-Glucan glucohydrolase, EC 3.2.1.21, 3.2.1.74
   cellobiose + Water → 2 D-glucose  (cytosol)
   Genes: 1156433.4.peg.119

13. 1,4-beta-D-Glucan glucohydrolase, reversible
   cellobiose + Water ⇌ 2 beta D-glucose  (cytosol)
   Genes: 1156433.4.peg.119

14. Alpha-Glucosidase, EC 3.2.1.20
   Water + Maltose → 2 D-glucose  (cytosol)
   Genes: 1156433.4.peg.612

15. maltose O-acetyltransferase, EC 2.3.1.79
   Acetyl-CoA + Maltose ⇌ Acetyl-maltose + Coenzyme A  (cytosol)
   Genes: 1156433.4.peg.835

Genes: 1156433.4.peg.1766, 1156433.4.peg.119, 1156433.4.peg.1765, 1156433.4.peg.509, 1156433.4.peg.612, 1156433.4.peg.835

Subsystem: Starch and sucrose metabolism